Cardiolipin Biosynthesis CL(18:0/18:1(11Z)/18:1(11Z)/18:3(9Z,12Z,15Z)) (SMP0081355, PW082371)

Organism: Arabidopsis thaliana
Category: Metabolite Pathway / Metabolic

Summary
Cardiolipin (CL) is an important component of the inner mitochondrial membrane, and it is essential for the optimal function of numerous enzymes that are involved in mitochondrial energy metabolism (Wikipedia). Cardiolipin biosynthesis occurs mainly in the mitochondria. All membrane-localized enzymes are coloured dark green in the image. First, dihydroxyacetone phosphate (or glycerone phosphate) from glycolysis is used by the chloroplastic enzyme glycerol-3-phosphate dehydrogenase [NAD(+)] to synthesize sn-glycerol 3-phosphate. Second, the mitochondrial enzyme glycerol-3-phosphate acyltransferase esterifies an acyl-group to the sn-1 position of sn-glycerol 3-phosphate to form 1-acyl-sn-glycerol 3-phosphate (lysophosphatidic acid or LPA). Third, the enzyme 1-acyl-sn-glycerol-3-phosphate acyltransferase converts LPA into phosphatidic acid (PA or 1,2-diacyl-sn-glycerol 3-phosphate) by esterifying an acyl-group to the sn-2 position of the glycerol backbone. PA is then transferred to the inner mitochondrial membrane to continue cardiolipin synthesis. Fourth, magnesium-dependent phosphatidate cytidylyltransferase catalyzes the conversion of PA into CDP-diacylglycerol. Fifth, CDP-diacylglycerol--glycerol-3-phosphate 3-phosphatidyltransferase synthesizes phosphatidylglycerophosphate (PGP). Sixth, phosphatidylglycerophosphatase and protein-tyrosine phosphatase dephosphorylates PGP to form phosphatidylglycerol (PG). Last, cardiolipin synthase catalyzes the synthesis of cardiolipin by transferring a phosphatidyl group from a second CDP-diacylglycerol to PG. It requires a divalent metal cation cofactor.

Reactions
1. NADH + Dihydroxyacetone phosphate + Hydrogen Ion => NAD + Glycerol 3-phosphate; catalyst: Glycerol-3-phosphate dehydrogenase [NAD(+)], chloroplastic (DHAPRD)
2. Stearoyl-CoA + Glycerol 3-phosphate => Coenzyme A + LPA(18:0/0:0); catalyst: glycerol-3-phosphate acyltransferase 1 (GPAT1)
3. LPA(18:0/0:0) + cis-Vaccenoyl-CoA => Coenzyme A + PA(18:0/18:1(11Z)); catalyst: 1-acyl-sn-glycerol-3-phosphate acyltransferase 3 (LPAT3)
4. Transport: PA(18:0/18:1(11Z)) [Mitochondrial Outer Membrane] => PA(18:0/18:1(11Z)) [Mitochondrial Inner Membrane]
5. Cytidine triphosphate + PA(18:0/18:1(11Z)) => CDP-DG(18:0/18:1(11Z)) + Pyrophosphate; catalyst: Phosphatidate cytidylyltransferase 1 (CDS1); EC 2.7.7.41
6. CDP-DG(18:0/18:1(11Z)) + Glycerol 3-phosphate => Cytidine monophosphate + PGP(18:0/18:1(11Z)); catalyst: CDP-diacylglycerol--glycerol-3-phosphate 3-phosphatidyltransferase 1, chloroplastic (PGP1); EC 2.7.8.5
7. Water + PGP(18:0/18:1(11Z)) => PG(18:0/18:1(11Z)) + Phosphate; catalyst: Putative dual specificity protein phosphatase DSP8 (AT2G35680)
8. PG(18:0/18:1(11Z)) + CDP-DG(18:1(11Z)/18:3(9Z,12Z,15Z)) => Cytidine monophosphate + CL(18:0/18:1(11Z)/18:1(11Z)/18:3(9Z,12Z,15Z)); catalyst: Cardiolipin synthase (CMP-forming), mitochondrial (CLS)

Linked pathways
Glycolysis via Dihydroxyacetone phosphate

Proteins
Cardiolipin synthase (CMP-forming), mitochondrial (CLS, Q93YW7); Phosphatidate cytidylyltransferase 1 (CDS1, O04928); 1-acyl-sn-glycerol-3-phosphate acyltransferase 3 (LPAT3, Q9SYC8); Putative dual specificity protein phosphatase DSP8 (AT2G35680, Q9ZQP1); glycerol-3-phosphate acyltransferase 1 (GPAT1, Q9SHJ5); CDP-diacylglycerol--glycerol-3-phosphate 3-phosphatidyltransferase 1, chloroplastic (PGP1, O80952); Glycerol-3-phosphate dehydrogenase [NAD(+)] 1, chloroplastic (DHAPRD, Q9SCX9)

Metabolites
CDP-DG(18:0/18:1(11Z)); CDP-DG(18:1(11Z)/18:3(9Z,12Z,15Z)); CL(18:0/18:1(11Z)/18:1(11Z)/18:3(9Z,12Z,15Z)); Coenzyme A; Cytidine monophosphate; Cytidine triphosphate; Dihydroxyacetone phosphate; Glycerol 3-phosphate; Hydrogen Ion; LPA(18:0/0:0); NAD; NADH; PA(18:0/18:1(11Z)); PG(18:0/18:1(11Z)); PGP(18:0/18:1(11Z)); Phosphate; Pyrophosphate; Stearoyl-CoA; Water; cis-Vaccenoyl-CoA

References
PMID 22409430, PMID 22303259, PMID 9628582, PMID 27862469, PMID 14593172, PMID 12897259, PMID 11130712, PMID 14993207, PMID 9085581, PMID 12068104, PMID 10617197